Pathway: Biosynthesis of nucleotide sugars - Pseudomonas lalucatii
KEGG pathway plau01250
Organism: Pseudomonas lalucatii (Prokaryotes > Bacteria > other Gammaproteobacteria > Pseudomonas)
Derived from the reference map by orthology, which does not show that the pathway is active here.
Only part of this genome's gene assignments is listed here.
Class: Pathway map

UDP-Glc biosynthesis, Glc => UDP-Glc (module M00549, complete in this genome)
(1) alpha-D-Glucose => alpha-D-Glucose 6-phosphate. ATP + alpha-D-Glucose <=> ADP + alpha-D-Glucose 6-phosphate (R01786, EC 2.7.1.2). Catalysed by glucokinase: I0D68_21800.
(2) alpha-D-Glucose 6-phosphate => D-Glucose 1-phosphate. D-Glucose 1-phosphate <=> alpha-D-Glucose 6-phosphate (R00959, EC 5.4.2.2). Catalysed by phosphomannomutase / phosphoglucomutase: algC (I0D68_08605).
(3) D-Glucose 1-phosphate => UDP-glucose. UTP + D-Glucose 1-phosphate <=> Diphosphate + UDP-glucose (R00289, EC 2.7.7.9). Catalysed by UTP--glucose-1-phosphate uridylyltransferase: galU (I0D68_20685).

CMP-KDO biosynthesis, ribulose-5P => CMP-KDO (module M00063, partly present)
(1) D-Ribulose 5-phosphate => D-Arabinose 5-phosphate. D-Arabinose 5-phosphate <=> D-Ribulose 5-phosphate (R01530, EC 5.3.1.13). Catalysed by arabinose-5-phosphate isomerase: I0D68_13875.
(2) D-Arabinose 5-phosphate => 3-Deoxy-D-manno-octulosonate 8-phosphate. Reaction R03254.
(3) 3-Deoxy-D-manno-octulosonate 8-phosphate => 3-Deoxy-D-manno-octulosonate. 3-Deoxy-D-manno-octulosonate 8-phosphate + H2O <=> 3-Deoxy-D-manno-octulosonate + Orthophosphate (R03350, EC 3.1.3.45). Catalysed by 3-deoxy-D-manno-octulosonate 8-phosphate phosphatase (KDO 8-P phosphatase): I0D68_13870.
(4) 3-Deoxy-D-manno-octulosonate => CMP-3-deoxy-D-manno-octulosonate. CTP + 3-Deoxy-D-manno-octulosonate <=> Diphosphate + CMP-3-deoxy-D-manno-octulosonate (R03351, EC 2.7.7.38). Catalysed by 3-deoxy-manno-octulosonate cytidylyltransferase (CMP-KDO synthetase): kdsB (I0D68_01550).

UDP-MurNAc biosynthesis, anhMurNAc => UDP-MurNAc (module M00996, partly present)
(1) 1,6-Anhydro-N-acetyl-beta-muramate => N-Acetylmuramic acid 6-phosphate. ATP + 1,6-Anhydro-N-acetyl-beta-muramate + H2O <=> ADP + N-Acetylmuramic acid 6-phosphate (R12755, EC 2.7.1.170). Catalysed by anhydro-N-acetylmuramic acid kinase: I0D68_12010.
(2) N-Acetylmuramic acid 6-phosphate => N-Acetylmuramate. Reaction R11785.
(3) N-Acetylmuramate => N-Acetylmuramic acid alpha-1-phosphate. N-Acetylmuramate + ATP <=> N-Acetylmuramic acid alpha-1-phosphate + ADP (R11024, EC 2.7.1.221). Catalysed by N-acetylmuramate 1-kinase: I0D68_11885.
(4) N-Acetylmuramic acid alpha-1-phosphate => UDP-N-acetylmuramate. N-Acetylmuramic acid alpha-1-phosphate + UTP <=> UDP-N-acetylmuramate + Diphosphate (R11025, EC 2.7.7.99). Catalysed by N-acetyl-alpha-D-muramate 1-phosphate uridylyltransferase: I0D68_11890.

UDP-L-FucNAc biosynthesis, UDP-GlcNAc => UDP-L-FucNAc (module M00923, partly present)
(1) UDP-N-acetyl-alpha-D-glucosamine => UDP-2-acetamido-2,6-dideoxy-beta-L-arabino-hexos-4-ulose. UDP-N-acetyl-alpha-D-glucosamine <=> UDP-2-acetamido-2,6-dideoxy-beta-L-arabino-hexos-4-ulose + H2O (R09697, EC 4.2.1.115). Catalysed by UDP-N-acetylglucosamine 4,6-dehydratase: I0D68_22040.
(2) UDP-2-acetamido-2,6-dideoxy-beta-L-arabino-hexos-4-ulose => UDP-2-acetamido-2,6-dideoxy-beta-L-lyxo-4-hexulose. Reaction R12553.
(3) UDP-2-acetamido-2,6-dideoxy-beta-L-lyxo-4-hexulose => UDP-2-acetamido-2,6-dideoxy-beta-L-talose. Reaction R12552.
(4) UDP-2-acetamido-2,6-dideoxy-beta-L-talose <=> UDP-N-acetyl-beta-L-fucosamine (R10676, EC 5.1.3.28). Catalysed by UDP-N-acetyl-L-fucosamine synthase: wecB (I0D68_22035).

GDP-DDmanHep biosynthesis, sedoheptulose-7P => GDP-DDmanHep (module M01028, partly present)
(1) Sedoheptulose 7-phosphate <=> D-glycero-alpha-D-manno-Heptose 7-phosphate (R09769, EC 5.3.1.28). Catalysed by D-sedoheptulose 7-phosphate isomerase: I0D68_14025.
(2) D-glycero-alpha-D-manno-Heptose 7-phosphate => D-glycero-alpha-D-manno-Heptose 1,7-bisphosphate. Reaction R09770.
(3) D-glycero-alpha-D-manno-Heptose 1,7-bisphosphate => D-glycero-alpha-D-manno-Heptose 1-phosphate. D-glycero-alpha-D-manno-Heptose 1,7-bisphosphate + H2O <=> D-glycero-alpha-D-manno-Heptose 1-phosphate + Orthophosphate (R09771, EC 3.1.3.83). Catalysed by D-glycero-D-manno-heptose 1,7-bisphosphate phosphatase: gmhB (I0D68_09575).
(4) D-glycero-alpha-D-manno-Heptose 1-phosphate => GDP-D-glycero-alpha-D-manno-heptose. Reaction R09772.

UDP-QuiNAc biosynthesis, UDP-GlcNAc => UDP-QuiNAc (module M01009, partly present)
(1) UDP-N-acetyl-alpha-D-glucosamine => UDP-2-acetamido-4-dehydro-2,6-dideoxyglucose. Reaction R10266.
(2) UDP-2-acetamido-4-dehydro-2,6-dideoxyglucose => UDP-2-acetamido-2,6-dideoxy-alpha-D-glucose. UDP-2-acetamido-4-dehydro-2,6-dideoxyglucose + NADPH + H+ <=> UDP-2-acetamido-2,6-dideoxy-alpha-D-glucose + NADP+ (R12556, EC 1.1.1.426). Catalysed by UDP-N-acetyl-alpha-D-quinovosamine dehydrogenase: I0D68_22030. Alternatively: UDP-2-acetamido-4-dehydro-2,6-dideoxyglucose + NADH + H+ <=> UDP-2-acetamido-2,6-dideoxy-alpha-D-glucose + NAD+ (R12760, EC 1.1.1.426). Catalysed by UDP-N-acetyl-alpha-D-quinovosamine dehydrogenase: I0D68_22030.

Further reactions
alpha-D-Glucosamine 1-phosphate => N-Acetyl-alpha-D-glucosamine 1-phosphate. Acetyl-CoA + alpha-D-Glucosamine 1-phosphate <=> CoA + N-Acetyl-alpha-D-glucosamine 1-phosphate (R05332, EC 2.3.1.157). Catalysed by bifunctional UDP-N-acetylglucosamine pyrophosphorylase / glucosamine-1-phosphate N-acetyltransferase: glmU (I0D68_09455).
N-Acetyl-alpha-D-glucosamine 1-phosphate => UDP-N-acetyl-alpha-D-glucosamine. UTP + N-Acetyl-alpha-D-glucosamine 1-phosphate <=> Diphosphate + UDP-N-acetyl-alpha-D-glucosamine (R00416, EC 2.7.7.23). Catalysed by bifunctional UDP-N-acetylglucosamine pyrophosphorylase / glucosamine-1-phosphate N-acetyltransferase: glmU.
UDP-N-acetyl-alpha-D-glucosamine => UDP-N-acetyl-3-(1-carboxyvinyl)-D-glucosamine. Phosphoenolpyruvate + UDP-N-acetyl-alpha-D-glucosamine <=> UDP-N-acetyl-3-(1-carboxyvinyl)-D-glucosamine + Orthophosphate (R00660, EC 2.5.1.7). Catalysed by UDP-N-acetylglucosamine 1-carboxyvinyltransferase: murA (I0D68_13910).
Sedoheptulose 7-phosphate <=> D-glycero-beta-D-manno-Heptose 7-phosphate (R05645, EC 5.3.1.28). Catalysed by D-sedoheptulose 7-phosphate isomerase: I0D68_14025.
D-glycero-beta-D-manno-Heptose 1,7-bisphosphate => D-glycero-beta-D-manno-Heptose 1-phosphate. D-glycero-beta-D-manno-Heptose 1,7-bisphosphate + H2O <=> D-glycero-beta-D-manno-Heptose 1-phosphate + Orthophosphate (R05647, EC 3.1.3.82). Catalysed by D-glycero-D-manno-heptose 1,7-bisphosphate phosphatase: gmhB.
UDP-N-acetyl-2-amino-2-deoxy-D-glucuronate => UDP-2-acetamido-2-deoxy-alpha-D-ribo-hex-3-uluronate. UDP-N-acetyl-2-amino-2-deoxy-D-glucuronate + NAD+ <=> UDP-2-acetamido-2-deoxy-alpha-D-ribo-hex-3-uluronate + NADH + H+ (R10140, EC 1.1.1.335). Catalysed by UDP-N-acetyl-2-amino-2-deoxyglucuronate dehydrogenase: wbpB (I0D68_00035).
UDP-2-acetamido-2-deoxy-alpha-D-ribo-hex-3-uluronate => UDP-2-acetamido-3-amino-2,3-dideoxy-alpha-D-glucuronate. UDP-2-acetamido-2-deoxy-alpha-D-ribo-hex-3-uluronate + L-Glutamate <=> UDP-2-acetamido-3-amino-2,3-dideoxy-alpha-D-glucuronate + 2-Oxoglutarate (R10141, EC 2.6.1.98). Catalysed by UDP-2-acetamido-2-deoxy-ribo-hexuluronate aminotransferase: I0D68_00015.
D-Mannose 6-phosphate <=> D-Mannose 1-phosphate (R01818, EC 5.4.2.8). Catalysed by phosphomannomutase / phosphoglucomutase: algC.
dTDP-4-oxo-6-deoxy-D-glucose <=> dTDP-4-dehydro-beta-L-rhamnose (R06514, EC 5.1.3.13). Catalysed by dTDP-4-dehydrorhamnose 3,5-epimerase: rfbC (I0D68_07830).
dTDP-4-dehydro-beta-L-rhamnose => dTDP-L-rhamnose. dTDP-L-rhamnose + NADP+ <=> dTDP-4-dehydro-beta-L-rhamnose + NADPH + H+ (R02777, EC 1.1.1.133). Catalysed by dTDP-4-dehydrorhamnose reductase: rfbD (I0D68_07835), I0D68_12340, I0D68_22045.
N-Acetyl-D-glucosamine => N-Acetyl-alpha-D-glucosamine 1-phosphate. N-Acetyl-D-glucosamine + ATP <=> N-Acetyl-alpha-D-glucosamine 1-phosphate + ADP (R08968, EC 2.7.1.162, 2.7.1.-). Catalysed by N-acetylmuramate 1-kinase: I0D68_11885.
D-Fructose => D-Fructose 6-phosphate. ATP + D-Fructose <=> ADP + D-Fructose 6-phosphate (R00760, EC 2.7.1.4). Catalysed by fructokinase: I0D68_09825.

Modules complete in this genome
UDP-Glc biosynthesis, Glc => UDP-Glc (M00549)
